Benzoate degradation in Firmicutes bacterium CAG:534 (metagenomic species pangenome msp_0330)
Subsystem of Gut microbiome atlas model msp_0330, a genome-scale metabolic model of Firmicutes bacterium CAG:534 (metagenomic species pangenome msp_0330). It holds 8 reactions.
The model file names no subsystems; reactions are grouped by the subsystem or pathway that their identifiers have in BiGG, VMH, KEGG or MetaCyc, so a group may be only a fragment of its pathway.

1. 4-hydroxybenzoate,NADH:oxygen oxidoreductase (3-hydroxylating), EC 1.14.13.2, 1.14.13.33
   NADPH + O2 + H+ + 4-Hydroxybenzoate → H2O + NADP + Protocatechuate  (cytosol)

2. Protocatechuate:oxygen 3,4-oxidoreductase (decyclizing), EC 1.13.11.3
   O2 + Protocatechuate → 2 H+ + 3-Carboxy-cis,cis-muconate  (cytosol)

3. 2-Carboxy-2,5-dihydro-5-oxofuran-2-acetate lyase (decyclizing), EC 5.5.1.2
   4-Carboxymuconolactone ⇌ H+ + 3-Carboxy-cis,cis-muconate  (cytosol)

4. (S)-3-Hydroxybutanoyl-CoA:NADP+ oxidoreductase, EC 1.1.1.157
   NADPH + H+ + Acetoacetyl-CoA → NADP + (S)-3-Hydroxybutyryl-CoA  (cytosol)

5. 4-Carboxymuconolactone carboxy-lyase, EC 4.1.1.44
   H+ + 4-Carboxymuconolactone ⇌ CO2 + 3-oxoadipate-enol-lactone  (cytosol)

6. 4-Carboxymethylbut-3-en-4-olide enol-lactonohydrolase, EC 3.1.1.24
   H2O + 3-oxoadipate-enol-lactone → H+ + 3-Oxoadipate  (cytosol)

7. Succinyl-CoA:3-oxoadipate CoA-transferase, EC 2.8.3.6
   Succinyl-CoA + 3-Oxoadipate ⇌ Succinate + 3-Oxoadipyl-CoA  (cytosol)

8. 3-hydroxypimeloyl-CoA:NAD+ oxidoreductase, EC 1.1.1.259
   NADH + H+ + 3-Ketopimelyl-CoA → NAD + 3-Hydroxypimelyl-CoA  (cytosol)